PWY-8148 in an organism or community that the file does not name
Subsystem of SRR22360839_bin.14 (ParkinsonLab/Chicken_microbiome), a genome-scale metabolic model of an organism or community that the file does not name. It holds 6 reactions and 1 gene.

reaction | equation | compartment | EC | gene rule | PMID
rxn00077_c0: ATP:NAD+ 2'-phosphotransferase | ATP + NAD → H+ + NADP + ADP | cytosol | 2.7.1.23 | k141_94345_74_745 | -
rxn10056_c0: NAD kinase (GTP) | NAD + GTP → H+ + NADP + GDP | cytosol | 2.7.1.23 | k141_94345_74_745 | -
rxn10057_c0: NAD kinase (dATP) | NAD + dATP → H+ + NADP + dADP | cytosol | 2.7.1.23 | k141_94345_74_745 | -
rxn10058_c0: NAD kinase (dGTP) | NAD + dGTP → H+ + NADP + dGDP | cytosol | 2.7.1.23 | k141_94345_74_745 | -
rxn10059_c0: NAD kinase (dCTP) | NAD + dCTP → H+ + NADP + dCDP | cytosol | 2.7.1.23 | k141_94345_74_745 | -
rxn10060_c0: NAD kinase (dTTP) | NAD + TTP → H+ + NADP + dTDP | cytosol | 2.7.1.23 | k141_94345_74_745 | -